A KEGG organism pathway
Organism: Burkholderia sp. CCGE1001 (Prokaryotes > Bacteria > Betaproteobacteria > Burkholderia)
Projected from a reference pathway through KEGG orthologs, so not all of it need apply to this organism.

## Reaction sequence 1 (genes listed for only part of it)
1) Glycine => L-Serine. 5,10-Methylenetetrahydrofolate + Glycine + H2O <=> Tetrahydrofolate + L-Serine (R00945, EC 2.1.2.1). Catalysed by glycine hydroxymethyltransferase: BC1001_0475, BC1001_5837, glyA (BC1001_PA6239).
2) L-Serine => Hydroxypyruvate. L-Serine + Glyoxylate <=> Hydroxypyruvate + Glycine (R00588, EC 2.6.1.45). Catalysed by alanine-glyoxylate transaminase / serine-glyoxylate transaminase / serine-pyruvate transaminase: BC1001_4802.
3) Hydroxypyruvate => D-Glycerate. Reaction R01388. No gene is listed for this step.
4) D-Glycerate => 2-Phospho-D-glycerate. Reaction R08572. No gene is listed for this step.
5) 2-Phospho-D-glycerate <=> Phosphoenolpyruvate. 2-Phospho-D-glycerate <=> Phosphoenolpyruvate + H2O (R00658, EC 4.2.1.11). Catalysed by enolase 1/2/3: BC1001_2273.
6) Phosphoenolpyruvate => Oxaloacetate. Orthophosphate + Oxaloacetate <=> H2O + Phosphoenolpyruvate + CO2 (R00345, EC 4.1.1.31). Catalysed by phosphoenolpyruvate carboxylase: BC1001_0820.
7) Oxaloacetate => (S)-Malate. (S)-Malate + NAD+ <=> Oxaloacetate + NADH + H+ (R00342, EC 1.1.1.37). Catalysed by malate dehydrogenase: BC1001_4885.
8) (S)-Malate => L-Malyl-CoA. Reaction R01256. No gene is listed for this step.
9) L-Malyl-CoA => Glyoxylate. Reaction R00473. No gene is listed for this step.
10) Glyoxylate => Glycine. Reaction R00588 (BC1001_4802), as in step 2 of reaction sequence 1.

## Reaction sequence 2 (genes listed for only part of it)
1) Formaldehyde => Glycerone. Reaction R01440. No gene is listed for this step.
2) Glycerone => Glycerone phosphate. Reaction R01011. No gene is listed for this step.
3) Glycerone phosphate <=> D-Fructose 1,6-bisphosphate. D-Fructose 1,6-bisphosphate <=> Glycerone phosphate + D-Glyceraldehyde 3-phosphate (R01068, EC 4.1.2.13). Catalysed by fructose-bisphosphate aldolase, class I: BC1001_3634; fructose-bisphosphate aldolase, class II: BC1001_2923, BC1001_3957.
4) D-Fructose 1,6-bisphosphate => D-Fructose 6-phosphate. D-Fructose 1,6-bisphosphate + H2O <=> D-Fructose 6-phosphate + Orthophosphate (R00762, EC 3.1.3.11). Catalysed by fructose-1,6-bisphosphatase I / sedoheptulose-1,7-bisphosphatase: BC1001_3960; fructose-1,6-bisphosphatase I: BC1001_2699.

## Further reactions
* (2R)-3-Sulfolactate => 3-Sulfopyruvate. (2R)-3-Sulfolactate + NAD+ <=> 3-Sulfopyruvate + NADH + H+ (R07136, EC 1.1.1.37). Catalysed by malate dehydrogenase: BC1001_4885.
* Methanol => Formaldehyde. Methanol + 2 Ferricytochrome cL <=> Formaldehyde + 2 Ferrocytochrome cL + 2 H+ (R01146, EC 1.1.2.10). Catalysed by lanthanide-dependent methanol dehydrogenase: BC1001_3943.
* L-Serine => 5,10-Methylenetetrahydromethanopterin. L-Serine + 5,6,7,8-Tetrahydromethanopterin <=> 5,10-Methylenetetrahydromethanopterin + Glycine + H2O (R09099, EC 2.1.2.1). Catalysed by glycine hydroxymethyltransferase: BC1001_0475, BC1001_5837, glyA.
* Formate => CO2. Formate + NAD+ <=> H+ + CO2 + NADH (R00519, EC 1.17.1.9). Catalysed by formate dehydrogenase major subunit: BC1001_2652; formate dehydrogenase iron-sulfur subunit: BC1001_2651; formate dehydrogenase subunit delta: BC1001_2653; formate dehydrogenase subunit gamma: BC1001_2650.
* Formaldehyde => Formate. Formaldehyde + NAD+ + H2O <=> Formate + NADH + H+ (R00604, EC 1.2.1.46). Catalysed by glutathione-independent formaldehyde dehydrogenase: BC1001_5835.
* S-(Hydroxymethyl)glutathione => S-Formylglutathione. S-(Hydroxymethyl)glutathione + NAD+ <=> S-Formylglutathione + NADH + H+ (R06983, EC 1.1.1.284). Catalysed by S-(hydroxymethyl)glutathione dehydrogenase / alcohol dehydrogenase: BC1001_2901, flhA (BC1001_PA6253).
* S-Formylglutathione => Formate. S-Formylglutathione + H2O <=> Formate + Glutathione (R00527, EC 3.1.2.12). Catalysed by S-formylglutathione hydrolase: BC1001_2900, BC1001_PA6248.

## Other genes on the map
* BC1001_3936: hypothetical protein [K16256]
* BC1001_3935: von Willebrand factor type
* BC1001_3934: putative MxaK-like protein [K16258]
* BC1001_3933: von Willebrand factor type
* BC1001_3972: formylmethanofuran dehydrogenase subunit
* BC1001_3971: formylmethanofuran dehydrogenase subunit
* BC1001_3974: formylmethanofuran dehydrogenase subunit

The pathway described above: Methane metabolism - Burkholderia sp. CCGE1001
KEGG pathway bug00680
Class: Metabolism > Energy metabolism

## Modules complete in this genome
* Serine biosynthesis, glycerate-3P => serine (M00020)
